Pathway: Nitrotoluene degradation - Bordetella bronchiseptica 253
KEGG pathway bbh00633
Organism: Bordetella bronchiseptica 253 (Prokaryotes > Bacteria > Betaproteobacteria > Bordetella)
Projected from a reference pathway through KEGG orthologs, so not all of it need apply to this organism.
Class: Metabolism > Xenobiotics biodegradation and metabolism

[Reactions]
Trinitrotoluene => 4-Hydroxylamino-2,6-dinitrotoluene. Trinitrotoluene + 2 NADPH + 2 H+ <=> 4-Hydroxylamino-2,6-dinitrotoluene + 2 NADP+ + H2O (R08014, EC 1.-.-.-). Catalysed by N-ethylmaleimide reductase: nemA (BN112_1750), BN112_1850.
Trinitrotoluene => 4-Hydroxylamino-2,6-dinitrotoluene. Trinitrotoluene + 2 NADH + 2 H+ <=> 4-Hydroxylamino-2,6-dinitrotoluene + 2 NAD+ + H2O (R08017, EC 1.-.-.-). Catalysed by N-ethylmaleimide reductase: nemA, BN112_1850.
Trinitrotoluene => 2-Hydroxylamino-4,6-dinitrotoluene. Trinitrotoluene + 2 NADH + 2 H+ <=> 2-Hydroxylamino-4,6-dinitrotoluene + 2 NAD+ + H2O (R08042, EC 1.-.-.-). Catalysed by N-ethylmaleimide reductase: nemA, BN112_1850.
2,4-Dinitrotoluene => 4-Methyl-5-nitrocatechol. 2,4-Dinitrotoluene + NADH + Oxygen + H+ <=> 4-Methyl-5-nitrocatechol + NAD+ + Nitrite (R09233, EC 1.14.12.24). Catalysed by naphthalene 1,2-dioxygenase ferredoxin component: ndoA (BN112_1870).
